AGORA2 Klebsiella pneumoniae ATCC BAA 1705: Glyoxylate and dicarboxylate metabolism
Organism: Klebsiella pneumoniae ATCC BAA 1705
19 reactions and 48 genes.
Reactions are grouped by the subsystem they have in other AGORA2 strains.

reaction | equation | compartment | EC | gene rule | PMID
2H3OGL: 2-Hydroxy-3-oxoadipate glyoxylate-lyase (carboxylating) | 2-Hydroxy-3-oxoadipate + CO2 <-> 2-Oxoglutarate + glyoxylate + H+ | cytoplasm | - | KPBAA1705_RS21885 | -
GLXO1: Glyoxylate Oxidase | glyoxylate + H2O + NAD+ -> 2 H+ + NADH + oxalate(2-) | cytoplasm | - | WP_004151568.1 or WP_004150814.1 or WP_004152003.1 or KPBAA1705_RS24240 or KPBAA1705_RS05950 or WP_004151779.1 or WP_004151035.1 or WP_014342931.1 or KPBAA1705_RS14415 or WP_002915818.1 or WP_002901243.1 | -
GLXS: Glyoxylate synthase, reversible | CoA + H+ + L-malate <-> Acetyl-CoA + glyoxylate + H2O | cytoplasm | 2.3.3.9 | 1276652.3.2206_44.peg | -
GLYCLTDx: Glycolate dehydrogenase (NAD) | glyoxylate + H+ + NADH -> glycolate + NAD+ | cytoplasm | 1.1.1.26 | unknown gene and WP_002901726.1 | -
GLYCLTDy: Glycolate Dehydrogenase (NADP) | glyoxylate + H+ + NADPH -> glycolate + NADP+ | cytoplasm | 1.1.1.79 | unknown gene and WP_002901726.1 | -
DMFAH: N,N-Dimethylformamide amidohydrolase | DMF|N,N-Dimethylmethanamide|N,N-Dimethylformamide + H2O <-> Dimethylamine + Formate | cytoplasm | - | KPBAA1705_RS19060 | -
FDH: Formate Dehydrogenase | Formate + NAD+ -> CO2 + NADH | cytoplasm | 1.2.1.2 | KPBAA1705_RS19840 or KPBAA1705_RS19855 or KPBAA1705_RS19850 or KPBAA1705_RS19845 or KPBAA1705_RS09010 or KPBAA1705_RS04885 or KPBAA1705_RS04890 or KPBAA1705_RS04900 or KPBAA1705_RS04895 or KPBAA1705_RS04880 | -
FORAMD: formamidase | Formamide + H2O -> Formate + Ammonium | cytoplasm | 3.5.1.49 | - | -
GCALDD: Glycolaldehyde Dehydrogenase | glycolaldehyde + H2O + NAD+ -> glycolate + 2 H+ + NADH | cytoplasm | 1.2.1.21 | KPBAA1705_RS04335 | -
GCALDL: Glycoaldehyde:CO2 ligase | CO2 + glycolaldehyde -> H+ + 3-hydroxypyruvate | cytoplasm | 4.1.1.40 | KPBAA1705_RS24470 or WP_002882947.1 or KPBAA1705_RS04645 or KPBAA1705_RS04545 or KPBAA1705_RS09980 or WP_002916291.1 or WP_004143067.1 | -
HPYRI: hydroxypyruvate isomerase | 3-hydroxypyruvate <-> 2-Hydroxy-3-oxopropanoate | cytoplasm | 5.3.1.22 | KPBAA1705_RS00280 | -
TRSAR: tartronate semialdehyde reductase irreversible | 2-Hydroxy-3-oxopropanoate + H+ + NADH -> D-glycerate + NAD+ | cytoplasm | - | KPBAA1705_RS23100 or WP_002917952.1 or WP_002917952.1 or KPBAA1705_RS23100 | -
GLYCK2: Glycerate Kinase | ATP + D-glycerate -> D-Glycerate 2-phosphate + ADP + H+ | cytoplasm | 2.7.1.165, 2.7.1.31 | KPBAA1705_RS06620 or WP_002907739.1 or KPBAA1705_RS25715 | -
TARCGLYL: (R,R)-tartrate carboxy-lyase (D-glycerate-forming) | H+ + L-tartrate <-> CO2 + D-glycerate | cytoplasm | 4.1.1.73 | (KPBAA1705_RS26920 or KPBAA1705_RS18835) and (KPBAA1705_RS26920 or KPBAA1705_RS18835) | -
TRSARry: tartronate semialdehyde reductase, NADP | 2-Hydroxy-3-oxopropanoate + H+ + NADPH <-> D-glycerate + NADP+ | cytoplasm | 1.1.1.60 | KPBAA1705_RS23100 or WP_002917952.1 or WP_002917952.1 or KPBAA1705_RS23100 | -
LCARS: lacaldehyde reductase (S-propane-1,2-diol forming) | H+ + (S)-lactaldehyde + NADH <-> (S)-propane-1,2-diol + NAD+ | cytoplasm | 1.1.1.77 | WP_004151075.1 or WP_002882871.1 or KPBAA1705_RS25220 or WP_004151075.1 or WP_002882871.1 or KPBAA1705_RS25220 | -
PGLYCP: Phosphoglycolate Phosphatase | 2-phosphonatoglycolate(3-) + H2O -> glycolate + phosphate | cytoplasm | 3.1.3.18 | WP_002920257.1 or KPBAA1705_RS10920 | -
TARTRDH: tartrate dehydrogenase | NAD+ + L-tartrate <-> H+ + NADH + Oxaloglycolate | cytoplasm | 1.1.1.93 | ((KPBAA1705_RS18835 or KPBAA1705_RS26920) and (KPBAA1705_RS26920 or KPBAA1705_RS18835)) or WP_002898577.1 or WP_002901724.1 or KPBAA1705_RS26920 or KPBAA1705_RS18835 | -
TARTRDH2: meso-Tartaric acid:NAD+ oxidoreductase | NAD+ + meso-Tartrate <-> H+ + NADH + Oxaloglycolate | cytoplasm | 1.1.1.93 | ((KPBAA1705_RS26920 or KPBAA1705_RS18835) and (KPBAA1705_RS18835 or KPBAA1705_RS26920)) or KPBAA1705_RS26920 or KPBAA1705_RS18835 or WP_002901724.1 or WP_002898577.1 | -